Cardiolipin Biosynthesis CL(16:1(9Z)/18:1(11Z)/22:5(4Z,7Z,10Z,13Z,16Z)/22:5(4Z,7Z,10Z,13Z,16Z)) (SMP0027675, PW028552)

Organism: Homo sapiens
Category: Metabolite Pathway / Metabolic

Summary
Cardiolipin (CL) is an important component of the inner mitochondrial membrane where it constitutes about 20% of the total lipid composition. It is essential for the optimal function of numerous enzymes that are involved in mitochondrial energy metabolism. (Wikipedia) Cardiolipin biosynthesis occurs mainly in the mitochondria, but there also exists an alternative synthesis route for CDP-diacylglycerol that takes place in the endoplasmic reticulum. This second route may supplement this pathway. All membrane-localized enzymes are coloured dark green in the image. First, dihydroxyacetone phosphate (or glycerone phosphate) from glycolysis is used by the cytosolic enzyme glycerol-3-phosphate dehydrogenase [NAD(+)] to synthesize sn-glycerol 3-phosphate. Second, the mitochondrial outer membrane enzyme glycerol-3-phosphate acyltransferase esterifies an acyl-group to the sn-1 position of sn-glycerol 3-phosphate to form 1-acyl-sn-glycerol 3-phosphate (lysophosphatidic acid or LPA). Third, the enzyme 1-acyl-sn-glycerol-3-phosphate acyltransferase converts LPA into phosphatidic acid (PA or 1,2-diacyl-sn-glycerol 3-phosphate) by esterifying an acyl-group to the sn-2 position of the glycerol backbone. PA is then transferred to the inner mitochondrial membrane to continue cardiolipin synthesis. Fourth, magnesium-dependent phosphatidate cytidylyltransferase catalyzes the conversion of PA into CDP-diacylglycerol. Fifth, CDP-diacylglycerol--glycerol-3-phosphate 3-phosphatidyltransferase synthesizes phosphatidylglycerophosphate (PGP). Sixth, phosphatidylglycerophosphatase and protein-tyrosine phosphatase dephosphorylates PGP to form phosphatidylglycerol (PG). Last, cardiolipin synthase catalyzes the synthesis of cardiolipin by transferring a phosphatidyl group from a second CDP-diacylglycerol to PG. It requires a divalent metal cation cofactor.

Reactions
1. NADH + Dihydroxyacetone phosphate + Hydrogen Ion => NAD + Glycerol 3-phosphate; catalysed by Glycerol-3-phosphate dehydrogenase [NAD(+)], cytoplasmic (GPD1)
2. Palmitoleyl-CoA + Glycerol 3-phosphate => Coenzyme A + LPA(16:1(9Z)/0:0); catalysed by Glycerol-3-phosphate acyltransferase 1, mitochondrial (GPAM)
3. LPA(16:1(9Z)/0:0) + cis-Vaccenoyl-CoA => Coenzyme A + PA(16:1(9Z)/18:1(11Z)); catalysed by 1-acyl-sn-glycerol-3-phosphate acyltransferase epsilon (AGPAT5)
4. PA(16:1(9Z)/18:1(11Z)) + Cytidine triphosphate => CDP-DG(16:1(9Z)/18:1(11Z)) + Pyrophosphate; catalysed by Phosphatidate cytidylyltransferase 2 (CDS2); EC 2.7.7.41
5. CDP-DG(16:1(9Z)/18:1(11Z)) + Glycerol 3-phosphate => Cytidine monophosphate + PGP(16:1(9Z)/18:1(11Z)); catalysed by CDP-diacylglycerol--glycerol-3-phosphate 3-phosphatidyltransferase, mitochondrial (PGS1); EC 2.7.8.5
6. Water + PGP(16:1(9Z)/18:1(11Z)) => PG(16:1(9Z)/18:1(11Z)) + Phosphate; catalysed by Phosphatidylglycerophosphatase and protein-tyrosine phosphatase 1 (PTPMT1)
7. PG(16:1(9Z)/18:1(11Z)) + CDP-DG(22:5(4Z,7Z,10Z,13Z,16Z)/22:5(4Z,7Z,10Z,13Z,16Z)) => Cytidine monophosphate + CL(16:1(9Z)/18:1(11Z)/22:5(4Z,7Z,10Z,13Z,16Z)/22:5(4Z,7Z,10Z,13Z,16Z)); catalysed by Cardiolipin synthase (CRLS1)

Linked pathways
Glycolysis via Dihydroxyacetone phosphate

Proteins
Phosphatidate cytidylyltransferase 2 (CDS2, O95674); Cardiolipin synthase (CRLS1, Q9UJA2); CDP-diacylglycerol--glycerol-3-phosphate 3-phosphatidyltransferase, mitochondrial (PGS1, Q32NB8); Glycerol-3-phosphate acyltransferase 1, mitochondrial (GPAM, Q9HCL2); Glycerol-3-phosphate dehydrogenase [NAD(+)], cytoplasmic (GPD1, P21695); Phosphatidylglycerophosphatase and protein-tyrosine phosphatase 1 (PTPMT1, Q8WUK0); 1-acyl-sn-glycerol-3-phosphate acyltransferase epsilon (AGPAT5, Q9NUQ2)

Metabolites
CDP-DG(16:1(9Z)/18:1(11Z)); CDP-DG(22:5(4Z,7Z,10Z,13Z,16Z)/22:5(4Z,7Z,10Z,13Z,16Z)); CL(16:1(9Z)/18:1(11Z)/22:5(4Z,7Z,10Z,13Z,16Z)/22:5(4Z,7Z,10Z,13Z,16Z)); Coenzyme A; Cytidine monophosphate; Cytidine triphosphate; Dihydroxyacetone phosphate; Glycerol 3-phosphate; Hydrogen Ion; LPA(16:1(9Z)/0:0); NAD; NADH; PA(16:1(9Z)/18:1(11Z)); PG(16:1(9Z)/18:1(11Z)); PGP(16:1(9Z)/18:1(11Z)); Palmitoleyl-CoA; Phosphate; Pyrophosphate; Water; cis-Vaccenoyl-CoA

References
PMID 16678169, PMID 21173190, PMID 22409430, PMID 18238778, PMID 16460752, PMID 24549054, PMID 7772607, PMID 14702039, PMID 17974005